Phenylalanine, tyrosine and tryptophan biosynthesis in Saccharomyces cerevisiae S288C
Subsystem of Model Exported from COBRA Toolbox (hongzhonglu/yeast_GEM_multi_omics_analysis), a genome-scale metabolic model of Saccharomyces cerevisiae S288C. It holds 17 reactions and 13 genes.

1. 2-deoxy-D-arabino-heptulosonate 7-phosphate synthetase (r_0020)
   D-erythrose 4-phosphate + H2O + phosphoenolpyruvate -> 7-phospho-2-dehydro-3-deoxy-D-arabino-heptonic acid + phosphate  (cytoplasm)
   Genes: ARO3 or ARO4

2. 3-deoxy-D-arabino-heptulosonate 7-phosphate synthetase (r_0042)
   D-erythrose 4-phosphate + H2O + phosphoenolpyruvate -> 7-phospho-2-dehydro-3-deoxy-D-arabino-heptonic acid + phosphate  (cytoplasm)
   Genes: ARO4 or ARO3

3. 3-dehydroquinate synthase (r_0040)
   7-phospho-2-dehydro-3-deoxy-D-arabino-heptonic acid -> 3-dehydroquinate + phosphate  (cytoplasm)
   Genes: ARO1

4. 3-dehydroquinate dehydratase (r_0039)
   3-dehydroquinate -> 3-dehydroshikimate + H2O  (cytoplasm)
   Genes: ARO1

5. shikimate dehydrogenase (r_0996)
   3-dehydroshikimate + H+ + NADPH -> NADP(+) + shikimate  (cytoplasm)
   Genes: ARO1

6. prephenate dehydrogenase (NADP) (r_0939)
   NADP(+) + prephenate -> 3-(4-hydroxyphenyl)pyruvate + CO2 + NADPH  (cytoplasm)
   Genes: TYR1

7. shikimate kinase (r_0997)
   ATP + shikimate -> 3-phosphoshikimic acid + ADP + H+  (cytoplasm)
   Genes: ARO1

8. 3-phosphoshikimate 1-carboxyvinyltransferase (r_0065)
   3-phosphoshikimic acid + phosphoenolpyruvate -> 5-O-(1-carboxyvinyl)-3-phosphoshikimic acid + phosphate  (cytoplasm)
   Genes: ARO1

9. chorismate synthase (r_0279)
   5-O-(1-carboxyvinyl)-3-phosphoshikimic acid -> chorismate + phosphate  (cytoplasm)
   Genes: ARO2

10. anthranilate synthase (r_0203)
   chorismate + L-glutamine -> anthranilate + H+ + L-glutamate + pyruvate  (cytoplasm)
   Genes: TRP2 and TRP3

11. anthranilate phosphoribosyltransferase (r_0202)
   anthranilate + PRPP -> diphosphate + N-(5-phospho-beta-D-ribosyl)anthranilate  (cytoplasm)
   Genes: TRP4

12. phosphoribosylanthranilate isomerase (r_0913)
   N-(5-phospho-beta-D-ribosyl)anthranilate -> 1-(2-carboxyphenylamino)-1-deoxy-D-ribulose 5-phosphate  (cytoplasm)
   Genes: TRP1

13. indole-3-glycerol-phosphate synthase (r_0566)
   1-(2-carboxyphenylamino)-1-deoxy-D-ribulose 5-phosphate + H+ -> 1-C-(indol-3-yl)glycerol 3-phosphate + CO2 + H2O  (cytoplasm)
   Genes: TRP3

14. tryptophan synthase (indoleglycerol phosphate) (r_1055)
   1-C-(indol-3-yl)glycerol 3-phosphate + L-serine -> glyceraldehyde 3-phosphate + H2O + L-tryptophan  (cytoplasm)
   Genes: TRP5

15. phenylalanine transaminase (r_0851)
   2-oxoglutarate + L-phenylalanine <-> keto-phenylpyruvate + L-glutamate  (cytoplasm)
   Genes: ARO8
   Note: MetaNetX ID curated (PR #220)

16. chorismate mutase (r_0278)
   chorismate -> prephenate  (cytoplasm)
   Genes: ARO7

17. prephenate dehydratase (r_0938)
   H+ + prephenate -> CO2 + H2O + keto-phenylpyruvate  (cytoplasm)
   Genes: PHA2
   Note: MetaNetX ID curated (PR #220)

Genes: ARO3, ARO4, ARO1, TRP4, TRP2, TRP3, ARO7, ARO2, ARO8, TRP1, PHA2, TYR1, TRP5